Valine, leucine and isoleucine degradation in an organism or community that the file does not name
Subsystem of P1_B11 (Mvgnu/glyclact), a genome-scale metabolic model of an organism or community that the file does not name. It holds 10 reactions and 14 genes.
The model file names no subsystems; reactions are grouped by the subsystem or pathway that their identifiers have in BiGG, VMH, KEGG or MetaCyc, so a group may be only a fragment of its pathway.

- 2-Methylprop-2-enoyl-CoA + H2O → (S)-3-Hydroxyisobutyryl-CoA in the cytosol. 3-hydroxyacyl-CoA dehydratase (3-hydroxyisobutyryl-CoA) (mitochondria) (EC 4.2.1.17), encoded by MHIAMECG_03259 or MHIAMECG_03260. Rhea 31175, 31176; KEGG R04224; MetaNetX MNXR138263.
- Trans-2-Methylbut-2-enoyl-CoA + H2O → (S)-3-Hydroxy-2-methylbutyryl-CoA in the cytosol. 2 Methylprop 2 enoyl CoA  2 Methylbut 2 enoyl CoA (EC 4.2.1.17), encoded by MHIAMECG_00420 or MHIAMECG_03259 or MHIAMECG_03260 or MHIAMECG_03584. Rhea 31119, 31120; KEGG R04204; MetaNetX MNXR97894.
- (S)-3-Hydroxy-2-methylbutyryl-CoA + NAD+ ⇌ 2-Methyl-3-acetoacetyl-CoA + H+ + NADH in the cytosol. 3 hydroxyacyl CoA dehydrogenase  2 Methylacetoacetyl CoA (EC 1.1.1.178, 1.1.1.35), encoded by MHIAMECG_01137 or MHIAMECG_02401. Rhea 13281, 13282; KEGG R04203; MetaNetX MNXR100550.
- 2-Methyl-3-acetoacetyl-CoA + CoA → Acetyl-CoA + Propanoyl-CoA in the cytosol. 2-Methylacetyl-CoA thiolase (EC 2.3.1.16, 2.3.1.9), encoded by MHIAMECG_01138. Rhea 30719, 30720; KEGG R00927; MetaNetX MNXR95195.
- 3-Methylbut-2-enoyl-CoA + ATP + Bicarbonate → 3-Methylglutaconyl-CoA + ADP + H+ + Phosphate in the cytosol. Methylcrotonoyl-CoA carboxylase (EC 6.4.1.4), encoded by MHIAMECG_03581. KEGG R04138; MetaNetX MNXR101411.
- 3-Methylglutaconyl-CoA + H2O ⇌ Hydroxymethylglutaryl CoA in the cytosol. Methylglutaconyl-CoA hydratase (EC 4.2.1.18), no gene assigned. MetaNetX MNXR101513.
- 3-Methylbut-2-enoyl-CoA + ATP + Bicarbonate → 3-Methylglutaconyl-CoA + ADP + Phosphate + H+ in the cytosol. MCTC_1, encoded by MHIAMECG_01815.
- 4-Methyl-2-oxopentanoate + CoA + NAD+ ⇌ CO2 + Isovaleryl-CoA + NADH in the cytosol. 2-oxoisovalerate dehydrogenase (acylating; 4-methyl-2-oxopentaoate) (EC 1.2.1.25), encoded by MHIAMECG_03803 or (MHIAMECG_00028 and MHIAMECG_00029 and MHIAMECG_00030 and MHIAMECG_00031). Rhea 25177, 25178; KEGG R01651; MetaNetX MNXR102172.
- 3-Methyl-2-oxobutanoate + CoA + NAD+ → CO2 + Isobutyryl-CoA + NADH in the cytosol. 2-oxoisovalerate dehydrogenase (acylating; 3-methyl-2-oxobutanoate) (EC 1.2.1.25), encoded by MHIAMECG_03803 or (MHIAMECG_00028 and MHIAMECG_00029 and MHIAMECG_00030 and MHIAMECG_00031). Rhea 13997, 13998; KEGG R01210; MetaNetX MNXR102173.
- (S)-3-Methyl-2-oxopentanoate + CoA + NAD+ → 2-Methylbutanoyl-CoA + CO2 + NADH in the cytosol. 2-oxoisovalerate dehydrogenase (acylating; 3-methyl-2-oxopentanoate) (EC 1.2.1.25), encoded by MHIAMECG_03803 or (MHIAMECG_00028 and MHIAMECG_00029 and MHIAMECG_00030 and MHIAMECG_00031). Rhea 30907, 30908; MetaNetX MNXR102174.